One subsystem of iDT1278_n (alexander-alleman/Azotobactervinelandii_metabolicmodel), a genome-scale metabolic model of an organism or community that the file does not name: 33 reactions and 70 genes.
The model file names no subsystems; reactions are grouped by the subsystem or pathway that their identifiers have in BiGG, VMH, KEGG or MetaCyc, so a group may be only a fragment of its pathway.

1. Glycerol-3-phosphate dehydrogenase (ubiquinone-8)
   Glycerol 3-phosphate + Ubiquinone-8 → Dihydroxyacetone phosphate + Ubiquinol-8  (cytosol)
   Genes: Avin_45730

2. Thioredoxin reductase (NADPH), EC 1.6.4.5, 1.8.1.9
   H+ + Oxidized thioredoxin + NADPH → NADP+ + Reduced thioredoxin  (cytosol)
   Genes: (Avin_28230 and Avin_47420) or (Avin_45140 and Avin_28230)

3. Nitrite Reductase (NADH), EC 1.7.1.15, 1.7.1.4
   5 H+ + Nitrite + 3 NADH → 3 NAD+ + Ammonium + 2 H2O  (cytosol)
   Genes: Avin_23230 and Avin_23280

4. NADH dehydrogenase (ubiquinone-8 )
   H+ + Ubiquinone-8 + NADH → NAD+ + Ubiquinol-8  (cytosol)
   Genes: Avin_12000 or Avin_00380 or Avin_36830 or (Avin_28530 and Avin_28550 and Avin_28480 and Avin_28500 and Avin_17880) or Avin_19530 or (Avin_28540 and Avin_28440 and Avin_28560 and Avin_28450 and Avin_28490 and Avin_28510 and Avin_28460 and Avin_28520 and Avin_28470)

5. NAD(P) transhydrogenase (periplasm), EC 1.6.1.1
   2 H+ [periplasm] + NADP+ [cytosol] + NADH [cytosol] → 2 H+ [cytosol] + NAD+ [cytosol] + NADPH [cytosol]
   Genes: (Avin_01840 and Avin_01860) or Avin_05750

6. Cytochrome oxidase bd (ubiquinol-8: 2 protons) (periplasm)
   2 H+ [cytosol] + 0.5 O2 [cytosol] + Ubiquinol-8 [cytosol] → 2 H+ [periplasm] + H2O [cytosol] + Ubiquinone-8 [cytosol]
   Genes: Avin_11050 or (Avin_19890 and Avin_19880) or Avin_11040 or (Avin_19880 and Avin_11050)

7. ATP synthase (four protons for one ATP) (periplasm), EC 3.6.3.14
   4 H+ [periplasm] + ADP [cytosol] + Phosphate [cytosol] ⇌ 3 H+ [cytosol] + ATP [cytosol] + H2O [cytosol]
   Genes: (Avin_51800 and Avin_51890 and Avin_51920 and Avin_52150 and Avin_52160) or Avin_24200 or (Avin_52200 and Avin_52190 and Avin_52170 and Avin_52180) or Avin_24200

8. Glucose dehydrogenase (ubiquinone-8 as acceptor) (periplasm)
   H2O [periplasm] + Ubiquinone-8 [cytosol] + D-Glucose [periplasm] → H+ [periplasm] + D-Gluconate [periplasm] + Ubiquinol-8 [cytosol]
   Genes: Avin_40050 or Avin_16890

9. Polyphosphate kinase
   ATP + Diphosphate → Inorganic triphosphate + ADP  (cytosol)
   Genes: Avin_47440

10. L-Lactate dehydrogenase (ubiquinone), EC 1.1.2.3
   Ubiquinone-8 + L-Lactate → Ubiquinol-8 + Pyruvate  (cytosol)
   Genes: Avin_12350 or Avin_43080 or Avin_43090 or Avin_43100

11. NADPH Quinone Reductase (Ubiquinone-8)
   H+ + Ubiquinone-8 + NADPH → Ubiquinol-8 + NADP+  (cytosol)
   Genes: Avin_46260

12. Polyphosphate kinase
   Phosphate + ATP → ADP + Diphosphate  (cytosol)
   Genes: Avin_47440

13. Hydrogenase (ubiquinone-8: 2 protons) (periplasm)
   2 H+ [cytosol] + Ubiquinone-8 [cytosol] + Hydrogen [cytosol] → 2 H+ [periplasm] + Ubiquinol-8 [cytosol]
   Genes: Avin_50580 and Avin_50570 and Avin_50590 and Avin_50560

14. Succinate dehydrogenase (irreversible)
   Ubiquinone-8 + Succinate → Ubiquinol-8 + Fumarate  (cytosol)
   Genes: Avin_29810 and Avin_29800 and Avin_29790 and Avin_29780

15. Crotonobetaine-CoA Ligase
   Crotonobetaine + ATP + CoA → ADP + Phosphate + Crotonobetainyl-CoA  (cytosol)
   Genes: Avin_10630 or Avin_17360 or Avin_22160 or Avin_25210 or Avin_29890

16. D-Carnitine-CoA Ligase
   ATP + D-Carnitine + CoA → ADP + Phosphate + D-carnitinyl-CoA  (cytosol)
   Genes: Avin_10630 or Avin_17360 or Avin_22160 or Avin_25210 or Avin_29890

17. Carnitine-CoA racemase, EC 5.1.1
   L-Carnitinyl-CoA ⇌ D-carnitinyl-CoA  (cytosol)
   Genes: Avin_47620 or Avin_41330 or Avin_47710

18. Carnitine-CoA Ligase
   ATP + L-Carnitine + CoA → ADP + Phosphate + L-Carnitinyl-CoA  (cytosol)
   Genes: Avin_10630 or Avin_17360 or Avin_22160 or Avin_25210 or Avin_29890

19. Formate dehydrogenase (quinone-8) (periplasm)
   2 H+ [cytosol] + Ubiquinone-8 [cytosol] + Formate [periplasm] → H+ [periplasm] + Ubiquinol-8 [cytosol] + CO2 [periplasm]
   Genes: (Avin_03820 and Avin_03810 and Avin_03830) or (Avin_03810 and Avin_03830 and Avin_03820)

20. Formate dehydrogenase (quinone-8) (periplasm), EC 1.2.2.1
   2 H+ [cytosol] + Ubiquinone-8 [cytosol] + Formate [periplasm] → H+ [periplasm] + Ubiquinol-8 [cytosol] + CO2 [cytosol]
   Genes: Avin_03830 and Avin_03810 and Avin_03820

21. ATP synthase (four protons for one ATP), EC 3.6.3.14
   ADP [cytosol] + Phosphate [cytosol] + 4 H+ [extracellular space] ⇌ 3 H+ [cytosol] + ATP [cytosol] + H2O [cytosol]
   Genes: Avin_52170 and Avin_52180 and Avin_52190 and Avin_51800 and Avin_51890 and Avin_51920 and Avin_52150 and Avin_52160

22. NADH dehydrogenase (demethylmenaquinone-8 & 0 protons)
   H+ + 2-Demethylmenaquinone 8 + NADH → NAD+ + 2-Demethylmenaquinol 8  (cytosol)
   Genes: Avin_12000 or Avin_00380 or Avin_36830

23. Trimethylamine N-oxide reductase (demethylmenaquinol 8) (periplasm)
   H+ [periplasm] + Trimethylamine N-oxide [periplasm] + 2-Demethylmenaquinol 8 [cytosol] → H2O [periplasm] + Trimethylamine [periplasm] + 2-Demethylmenaquinone 8 [cytosol]
   Genes: Avin_21940

24. NADPH Quinone Reductase (2-Demethylmenaquinone-8)
   H+ + 2-Demethylmenaquinone 8 + NADPH → NADP+ + 2-Demethylmenaquinol 8  (cytosol)
   Genes: Avin_46260

25. Hydrogenase (Demethylmenaquinone-8: 2 protons) (periplasm), EC 1.18.99.1
   2 H+ [cytosol] + 2-Demethylmenaquinone 8 [cytosol] + Hydrogen [cytosol] → 2 H+ [periplasm] + 2-Demethylmenaquinol 8 [cytosol]
   Genes: Avin_50580 and Avin_50570 and Avin_50590

26. NADH dehydrogenase (menaquinone-8 & 0 protons)
   H+ + Menaquinone 8 + NADH → NAD+ + Menaquinol 8  (cytosol)
   Genes: Avin_12000 or Avin_00380 or Avin_36830

27. Trimethylamine N-oxide reductase (menaquinol 8) (periplasm)
   H+ [periplasm] + Trimethylamine N-oxide [periplasm] + Menaquinol 8 [cytosol] → H2O [periplasm] + Trimethylamine [periplasm] + Menaquinone 8 [cytosol]
   Genes: Avin_21940

28. Hydrogenase (menaquinone8: 2 protons) (periplasm)
   2 H+ [cytosol] + Menaquinone 8 [cytosol] + Hydrogen [cytosol] → 2 H+ [periplasm] + Menaquinol 8 [cytosol]
   Genes: Avin_50560 and Avin_50580 and Avin_50570 and Avin_50590

29. Cytochrome oxidase bd (menaquinol-8: 2 protons) (periplasm)
   2 H+ [cytosol] + 0.5 O2 [cytosol] + Menaquinol 8 [cytosol] → 2 H+ [periplasm] + H2O [cytosol] + Menaquinone 8 [cytosol]
   Genes: Avin_19890 and Avin_19880

30. L-Lactate dehydrogenase (menaquinone), EC 1.1.2.3
   Menaquinone 8 + L-Lactate → Menaquinol 8 + Pyruvate  (cytosol)
   Genes: Avin_12350 or Avin_43080 or Avin_43090 or Avin_43100

31. NADPH Quinone Reductase (Menaquinone-8)
   H+ + Menaquinone 8 + NADPH → NADP+ + Menaquinol 8  (cytosol)
   Genes: Avin_46260

32. Formate Dehydrogenase (menaquinone-8) (periplasm)
   2 H+ [cytosol] + Formate [periplasm] + Menaquinone 8 [cytosol] → H+ [periplasm] + CO2 [periplasm] + Menaquinol 8 [cytosol]
   Genes: Avin_03810 and Avin_03830 and Avin_03820 and Avin_03840

33. Formate Dehydrogenase (menaquinone-8) (periplasm), EC 1.2.2.1
   2 H+ [cytosol] + Formate [periplasm] + Menaquinone 8 [cytosol] → H+ [periplasm] + Menaquinol 8 [cytosol] + CO2 [cytosol]
   Genes: Avin_03830 and Avin_03810 and Avin_03820

Genes: Avin_45730, Avin_12000, Avin_00380, Avin_36830, Avin_28230, Avin_47420, Avin_45140, Avin_23230, Avin_23280, Avin_28530, Avin_28550, Avin_28480, Avin_28500, Avin_17880, Avin_19530, Avin_28540, Avin_28440, Avin_28560, Avin_28450, Avin_28490, Avin_28510, Avin_28460, Avin_28520, Avin_28470, Avin_01840, Avin_01860, Avin_05750, Avin_21940, Avin_11050, Avin_19890, Avin_19880, Avin_11040, Avin_51800, Avin_51890, Avin_51920, Avin_52150, Avin_52160, Avin_24200, Avin_52200, Avin_52190, Avin_52170, Avin_52180, Avin_40050, Avin_16890, Avin_50560, Avin_50580, Avin_50570, Avin_50590, Avin_47440, Avin_12350, Avin_43080, Avin_43090, Avin_43100, Avin_46260, Avin_47620, Avin_41330, Avin_47710, Avin_29810, Avin_29800, Avin_29790, Avin_29780, Avin_10630, Avin_17360, Avin_22160, Avin_25210, Avin_29890, Avin_03820, Avin_03810, Avin_03830, Avin_03840

Subsystem: Oxidative Phosphorylation